Organism: Saccharomyces cerevisiae
Category: Metabolite Pathway / Metabolic

## Summary
The biosynthesis of cardiolipin (CL) begins in the endoplasmic reticulum. Glycerone phosphate interacts with an NADPH resulting in the release of NADP and glycerol 3-phosphate. Glycerol 3-phosphate reacts with glycerol-3-phosphate O-acyltransferase resulting in the release of 1-acyl-sn-glycerol 3-phosphate (lysophosphatidic acid or LysoPA). The resulting compound reacts with an acyl-CoA via lysophosphatidate acyltransferase, resulting in the release of a phosphatidic acid (PA or 1,2-diacyl-sn-glycerol 3-phosphate). Phosphatidic acid is transported to the mitochondrial outer membrane. Once in, it gets transported into the mitochondrial inner membrane. The phosphatidic acid reacts with cytidine triphosphate through a phosphatidate cytidyltransferase resulting in the release of a CDP-diacylglycerol (CDP-DG). The resulting compound reacts with a glycerol 3-phosphate through a CDP-diacylglycerol-glycerol-3-phosphate 3-phosphatidyltransferase resulting in the release of cytidine monophosphate and phosphatidylglycerophosphate (PGP). PGP reacts with phosphatidylglycerophosphatase GEP4 resulting in the release of phosphatidylglycerol (PG). PG reacts with a CDP-DG through a cardiolipin synthase resulting in the release of CL and cytidine monophosphate. Cardiolipin remodelling begins with the removal of an acyl chain to form 1-monolysocardiolipin (1-MLCL) via the lipase Cld1p. This is followed by the enzyme Taz1p transferring an acyl chain from a phospholipid (e.g. phosphatidylcholine) to reform cardiolipin.

## Reactions and transport
1. Hydrogen Ion + Glycerone phosphate + NADPH => NADP + Glycerol 3-phosphate
2. (2E)-Hexadecenoyl-CoA + Glycerol 3-phosphate => Coenzyme A + 1-palmitoylglycerol 3-phosphate; catalyst: Glycerol-3-phosphate O-acyltransferase (GPT2, SCT1)
3. Palmityl-CoA + 1-palmitoylglycerol 3-phosphate => Coenzyme A + PA(14:1(9Z)/16:1(9Z)); catalyst: oleoyl-CoA: lysophosphatidate acyltransferase (LOA1, ALE1, TGL4, SLC1, TGL5)
4. Transport: PA(14:1(9Z)/16:1(9Z)) [Mitochondrial Outer Membrane] => PA(14:1(9Z)/16:1(9Z)) [Inner Membrane]; transporter: Ups1/Mdm35p heterodimer (UPS1, MDM35)
5. Transport: PA(14:1(9Z)/16:1(9Z)) [Endoplasmic Reticulum] => PA(14:1(9Z)/16:1(9Z)) [Mitochondrial Outer Membrane]; transporter: ERMES COMPLEX (MMM1, MDM12, MDM10, MDM34)
6. PA(14:1(9Z)/16:1(9Z)) + Cytidine triphosphate + Hydrogen Ion => CDP-DG(14:1(9Z)/16:1(9Z)) + Pyrophosphate; catalyst: Phosphatidate cytidylyltransferase (CDS1, TAM41); EC 2.7.7.41
7. CDP-DG(14:1(9Z)/16:1(9Z)) + Glycerol 3-phosphate => PGP(14:1(9Z)/16:1(9Z)) + Cytidine monophosphate + Hydrogen Ion; catalyst: CDP-diacylglycerol--glycerol-3-phosphate 3-phosphatidyltransferase (PGS1); EC 2.7.8.5
8. PGP(14:1(9Z)/16:1(9Z)) + Water => PG(14:1(9Z)/16:1(9Z)) + Phosphate; catalyst: Phosphatidylglycerophosphatase GEP4, mitochondrial (GEP4); EC 3.1.3.27
9. PG(14:1(9Z)/16:1(9Z)) + CDP-DG(16:1(11Z)/22:0) => Cytidine monophosphate + Hydrogen Ion + CL(14:1(9Z)/16:1(9Z)/16:1(11Z)/22:0); catalyst: Cardiolipin synthase (CMP-forming) (CRD1); EC 2.7.8.41
10. CL(14:1(9Z)/16:1(9Z)/16:1(11Z)/22:0) => CL(14:1(9Z)/16:1(9Z)/16:1(11Z)/22:0) (the change is not specified)
11. CL(14:1(9Z)/16:1(9Z)/16:1(11Z)/22:0) => 1-MLCL(0:0/16:0/16:0/16:0); catalyst: lipase Cldp1 (CENPK1137D_3078)
12. 1-MLCL(0:0/16:0/16:0/16:0) => 2-MLCL(16:0/16:0/16:0/0:0)
13. 2-MLCL(16:0/16:0/16:0/0:0) => 2-MLCL(16:0/16:0/16:0/0:0) (the change is not specified)
14. 2-MLCL(16:0/16:0/16:0/0:0) => CL(14:1(9Z)/16:1(9Z)/16:1(11Z)/22:0); catalyst: transacylase Taz1p (CENPK1137D_1833)

## Proteins
Glycerol-3-phosphate O-acyltransferase 2 (GPT2, P36148); Glycerol-3-phosphate O-acyltransferase 1 (SCT1, P32784); acyl-CoA:lyso-phospholipid acyltransferase (ALE1, Q08548); Probable 1-acyl-sn-glycerol-3-phosphate acyltransferase (SLC1, P33333); Lipase 4 (TGL4, P36165); Lysophosphatidic acid:oleoyl-CoA acyltransferase 1 (LOA1, Q06508); Lipase 5 (TGL5, Q12043); CDP-diacylglycerol--glycerol-3-phosphate 3-phosphatidyltransferase (PGS1, P25578); Phosphatidate cytidylyltransferase, mitochondrial (TAM41, P53230); Phosphatidylglycerophosphatase GEP4, mitochondrial (GEP4, P38812); Protein UPS1, mitochondrial (UPS1, Q05776); Mitochondrial distribution and morphology protein 34 (MDM34, P53083); Phosphatidate cytidylyltransferase (CDS1, P38221); Mitochondrial distribution and morphology protein 35 (MDM35, O60200); Maintenance of mitochondrial morphology protein 1 (MMM1, P41800); Mitochondrial distribution and morphology protein 10 (MDM10, P18409); Mitochondrial distribution and morphology protein 12 (MDM12, Q92328); Cardiolipin synthase (CMP-forming) (CRD1, Q07560); lipase Cldp1 (CENPK1137D_3078, N1P9W4); transacylase Taz1p (CENPK1137D_1833, N1NWI7)

## Metabolites
(2E)-Hexadecenoyl-CoA; 1-MLCL(0:0/16:0/16:0/16:0); 1-palmitoylglycerol 3-phosphate; 2-MLCL(16:0/16:0/16:0/0:0); CDP-DG(14:1(9Z)/16:1(9Z)); CDP-DG(16:1(11Z)/22:0); CL(14:1(9Z)/16:1(9Z)/16:1(11Z)/22:0); Coenzyme A; Cytidine monophosphate; Cytidine triphosphate; Glycerol 3-phosphate; Glycerone phosphate; Hydrogen Ion; NADP; NADPH; PA(14:1(9Z)/16:1(9Z)); PG(14:1(9Z)/16:1(9Z)); PGP(14:1(9Z)/16:1(9Z)); Palmityl-CoA; Phosphate; Pyrophosphate; Water

## References
PMID 8196651, PMID 7961476, PMID 15210723, PMID 7476212, PMID 8789261, PMID 9169874, PMID 11544256, PMID 8196765, PMID 24374639, PMID 7608137, PMID 1332308, PMID 8972579, PMID 8203164

Pathway: Cardiolipin Biosynthesis CL(14:1(9Z)/16:1(9Z)/16:1(11Z)/22:0) (SMP0010333, PW011191)